AGORA2 Salmonella enterica subsp enterica serovar Enteritidis str 648902 6 8, a genome-scale metabolic model of Salmonella enterica subsp enterica serovar Enteritidis str 648902 6 8: subsystems with one or two reactions

- (Hydroxymethylphenyl)succinyl-CoA + Nicotinamide adenine dinucleotide <=> Benzoylsuccinyl-CoA + proton + Nicotinamide adenine dinucleotide - reduced in the cytosol. (3S)-3-Hydroxyacyl-CoA:NAD+ oxidoreductase, encoded by SEEE0268_RS26110 or SEEE0268_RS27340.
- 4-Methylmuconolactone <=> 3-Methylmuconolactone in the cytosol. 4-Carboxymethyl-4-methylbut-2-en-1,4-olide methylmutase, encoded by WP_000098736.1.
Subsystem: Toluene degradation

- 3-hydroxypropanoyl-CoA(4-) <=> Water + acryloyl-CoA(4-) in the cytosol. 3-Hydroxypropionyl-CoA hydro-lyase, encoded by (SEEE0268_RS26110 or SEEE0268_RS27340) or (WP_001069113.1 or SEEE0268_RS29330).
Subsystem: Carbon fixation pathways in prokaryotes

- 8-[(1R,2R)-3-Oxo-2-{(Z)-pent-2-enyl}cyclopentyl]octanoate + Nicotinamide adenine dinucleotide phosphate <=> 9(S),13(S)-12-Oxo-PDA + proton + Nicotinamide adenine dinucleotide phosphate - reduced in the cytosol. 8-[(1R,2R)-3-oxo-2-{(Z)-pent-2-enyl}cyclopentyl]octanoate:NADP+ 4-oxidoreductase, encoded by WP_000814354.1.
Subsystem: alpha-Linolenic acid metabolism

- 2-Aminobut-2-enoate + Water <=> 2-Oxobutanoate + Ammonium in the cytosol. 2-Aminobut-2-enoate aminohydrolase (spontaneous), encoded by SEEE0268_RS29650.
Subsystem: Glycine, serine and threonine metabolism

- (2-Aminoethyl)phosphonate + Pyruvate => L-alanine + Phosphonoacetaldehyde in the cytosol. 2 aminoethylphosphonate pyruvate transaminase (EC 2.6.1.37), encoded by SEEE0268_RS32705.
Subsystem: Phosphonate and phosphinate metabolism

- Biuret + Water <=> Allophanate + Ammonium in the cytosol. biuret amidohydrolase, encoded by WP_000114987.1 or SEEE0268_RS24995.
- Biuret + Water + proton <=> Carbon dioxide + Ammonium + Urea in the cytosol. Biuret amidohydrolase, encoded by WP_000114987.1 or SEEE0268_RS24995.
Subsystem: Atrazine degradation

- Benzamide [extracellular space] <=> Benzamide [periplasm]. Benzamide diffusion extracellular to periplasm, no gene assigned.
Subsystem: Transport, extracellular

- cis-1,2-dihydroxycyclohexa-3,5-diene-1-carboxylate + Nicotinamide adenine dinucleotide => Catechol + Carbon dioxide + proton + Nicotinamide adenine dinucleotide - reduced in the cytosol. 1,2-dihydrodihydroxybenzoate dehydrogenase (EC 1.3.1.25), encoded by WP_000752163.1.
- 4-Carboxy-2-hydroxymuconate semialdehyde + Water <=> 4-Carboxy-2-oxo-4-pentenoate + Formate + proton in the cytosol. 4-Carboxy-2-hydroxymuconate semialdehyde Hydrolase, encoded by SEEE0268_RS29940.
Subsystem: Benzoate degradation

- (3S)-Citryl-CoA <=> Acetyl-CoA + proton + Oxaloacetate in the cytosol. (3S)-citryl-CoA oxaloacetate-lyase (acetyl-CoA-forming), encoded by SEEE0268_RS30570 or WP_000478653.1.
Subsystem: C5-branched dibasic acid metabolism

- 2 Ferrocytochrome C + Hydrogen peroxide + 2 proton => 2 Ferricytochrome c + 2 Water in the cytosol. Cytochrome c peroxidase (EC 1.11.1.5), encoded by WP_000724474.1.
- Water + Diphosphate => proton + 2 hydrogenphosphate in the cytosol. Inorganic Diphosphatase (EC 3.6.1.1), encoded by (SEEE0268_RS45465 or WP_000055079.1) or WP_001231952.1.
Subsystem: Oxidative phosphorylation

- Water + Isochorismate => 2,3-Dihydro-2,3-dihydroxybenzoate + Pyruvate in the cytosol. isochorismatase (EC 3.3.2.1), encoded by SEEE0268_RS31945 or WP_001007166.1.
- 2,3-Dihydro-2,3-dihydroxybenzoate + Nicotinamide adenine dinucleotide <=> 2,3-Dihydroxybenzoate + proton + Nicotinamide adenine dinucleotide - reduced in the cytosol. 2,3-dihydro-2,3-dihydroxybenzoate dehydrogenase (EC 1.3.1.28), encoded by SEEE0268_RS31940.
Subsystem: Biosynthesis of siderophore group nonribosomal peptides

- 2,6-Dihydroxypseudooxynicotine + Water <=> 2,6-Dihydroxypyridine + 4-Methylaminobutyrate + proton in the cytosol. 2,6-dihydroxypseudooxynicotine hydrolase, encoded by SEEE0268_RS29940.
- 2,3-Dimethylmalate <=> Propionate + Pyruvate in the cytosol. 2,3-Dimethylmalate pyruvate-lyase, encoded by WP_000640013.1.
Subsystem: Nicotine degradation

- L-Glutamyl-tRNA(Glu) + proton + Nicotinamide adenine dinucleotide phosphate - reduced => L-Glutamate 1-semialdehyde + Nicotinamide adenine dinucleotide phosphate + tRNA (Glu) in the cytosol. glutamyl-tRNA reductase (EC 1.2.1.70), encoded by WP_000173208.1 or SEEE0268_RS28695.
- ATP + L-glutamate + tRNA (Glu) => AMP + L-Glutamyl-tRNA(Glu) + Diphosphate in the cytosol. Glutamyl-tRNA synthetase (EC 6.1.1.17), encoded by SEEE0268_RS27180.
Subsystem: tRNA Charging

- Mercury + Nicotinamide adenine dinucleotide phosphate <=> proton + Hg2+ + Nicotinamide adenine dinucleotide phosphate - reduced in the cytosol. Hg:NADP+ oxidoreductase, encoded by SEEE0268_RS29815.
Subsystem: Inorganic ion metabolism

- 2-Hydroxy-6-oxo-7-methylocta-2,4-dienoate + Water <=> proton + Isobutyrate, 2-Methylpropanoate + 2-Oxopent-4-enoate in the cytosol. 2-Hydroxy-6-oxo-7-methylocta-2,4-dienoate acylhydrolase, encoded by SEEE0268_RS29940.
- Acetate + proton + 2-Oxopent-4-enoate <=> 2-Hydroxy-6-oxo-hept-2,4-dienoate + Water in the cytosol. 2-hydroxymuconic semi-aldehyde (m-xylene), encoded by SEEE0268_RS29940.
Subsystem: Xylene degradation

- 5(S)-HPETE(1-) + 2 Reduced glutathione => 5(S)-HETE + Oxidized glutathione + Water in the cytosol. Glutathione Peroxidase (EC 1.11.1.9), encoded by WP_001181567.1 or SEEE0268_RS28545.
Subsystem: Arachidonic acid metabolism

- Protein serine <=> [Protein]-D-serine in the cytosol. [Protein]-L-serine epimerase, encoded by SEEE0268_RS33500 or WP_000201805.1.
- ATP + Protein histidine => ADP + proton + Protein N-pros-phosphohistidine in the cytosol. ATP:protein-L-histidine N(pi)-phosphotransferase, encoded by SEEE0268_RS35955 or SEEE0268_RS27600 or WP_000095689.1.
Subsystem: Histone phosphorylation

- cis-2-Methyl-5-isopropylhexa-2,5-dienal + Water + Nicotinamide adenine dinucleotide <=> cis-2-Methyl-5-isopropylhexa-2,5-dienoic acid + 2 proton + Nicotinamide adenine dinucleotide - reduced in the cytosol. cis-2-Methyl-5-isopropylhexa-2,5-dienal dehydrogenase, encoded by WP_000799940.1 or SEEE0268_RS42050 or WP_001289141.1.
- Water + Nicotinamide adenine dinucleotide + trans-2-Methyl-5-isopropylhexa-2,5-dienal <=> 2 proton + Nicotinamide adenine dinucleotide - reduced + trans-2-Methyl-5-isopropylhexa-2,5-dienoic acid in the cytosol. trans-2-Methyl-5-isopropylhexa-2,5-dienal dehydrogenase, encoded by WP_001289141.1 or SEEE0268_RS42050 or WP_000799940.1.
Subsystem: Limonene and pinene degradation

- N-methylputrescinium(2+) + O2 => 1-methylpyrrolinium + Hydrogen peroxide + Ammonium in the cytosol. N-Methylputrescine:Oxygen Oxidoreductase (Deaminating) (EC 1.4.3.6), encoded by WP_001094307.1.
Subsystem: Alkaloid synthesis

- 2-Methylnaphthalene + Fumarate => Naphthyl-2-methyl-succinic acid in the cytosol. Spore photoproduct lyase (EC 4.1.99.-), encoded by WP_001076978.1.
- Naphthyl-2-methyl-succinic acid + Succinyl-CoA <=> Naphthyl-2-methyl-succinyl-CoA + Succinate in the cytosol. Acetyl-CoA:acetoacetyl-CoA transferase, alpha subunit (EC 2.8.3.8) (EC 2.8.3.-), encoded by SEEE0268_RS28470 and SEEE0268_RS28470.
Subsystem: Naphthalene degradation

- 3-oxopropanoate <=> Water + Propynoate in the cytosol. 3-Oxopropanoate hydro-lyase, encoded by WP_000157764.1.
Subsystem: Chloroalkane and chloroalkene degradation

- Ornithine <=> D-ornithinium(1+) in the cytosol. Ornithine racemase, encoded by SEEE0268_RS26110 or SEEE0268_RS27340.
Subsystem: D-Arginine and D-ornithine metabolism

- ATP + Coenzyme A + proton + oxalate(2-) <=> AMP + oxalyl-CoA + Diphosphate in the cytosol. Oxalate:CoA ligase (AMP-forming) (EC 6.2.1.8), encoded by SEEE0268_RS29910 or WP_000153663.1.
Subsystem: Oxalate metabolism

- (Z)-Phenylacetaldehyde oxime <=> Benzyl cyanide + Water in the cytosol. (Z)-phenylacetaldehyde-oxime hydro-lyase, encoded by SEEE0268_RS28820 or SEEE0268_RS46275 or WP_000976814.1 or SEEE0268_RS33630 or WP_000197907.1.
Subsystem: Cyanoamino acid metabolism

- Water + Phosphonoacetaldehyde => Acetaldehyde + hydrogenphosphate in the cytosol. phosphonoacetaldehyde hydrolase (EC 3.11.1.1), encoded by SEEE0268_RS32700 or WP_001675137.1.
Subsystem: Aminophosphonate metabolism

- Water + pantetheine => cysteaminium + (R)-Pantothenate in the cytosol. (R)-Pantetheine Amidohydrolase (EC 3.5.1.92), encoded by SEEE0268_RS31125 or WP_000368441.1.
- N-[(R)-pantothenoyl]-L-cysteinate + ATP <=> N-((R)-4-Phosphopantothenoyl)-L-cysteine + ADP + proton in the cytosol. ATP:Pantothenate 4-Phosphotransferase (EC 2.7.1.33), encoded by SEEE0268_RS44120.
Subsystem: CoA catabolism

- ATP + Lipoate <=> lipoyl-AMP(1-) + Diphosphate in the cytosol. RE1944 (EC 2.3.1.65), encoded by SEEE0268_RS44755 or SEEE0268_RS44760.
Subsystem: Lipoate metabolism

- Water + 1-phosphatidyl-1D-myo-inositol 3-phosphate(3-) <=> 1-phosphatidyl-1D-myo-inositol(1-) + hydrogenphosphate in the cytosol. RE3270C, encoded by WP_000106848.1.
Subsystem: Phosphatidylinositol phosphate metabolism

- Water + Sedoheptulose 1,7-bisphosphate => hydrogenphosphate + Sedoheptulose 7-phosphate in the cytosol. Sedoheptulose 1,7-bisphosphate 1-phosphohydrolase, encoded by SEEE0268_RS26185.
Subsystem: Carbon fixation in photosynthetic organisms

- S-Adenosyl-L-methionine + Phospholipid olefinic fatty acid <=> S-Adenosyl-L-homocysteine + proton + Phospholipid methylene fatty acid in the cytosol. S-Adenosyl-L-methionine:unsaturated-phospholipid methyltransferase, encoded by SEEE0268_RS26050.
Subsystem: Isoquinoline alkaloid biosynthesis

- Nicotinamide adenine dinucleotide + 5beta-cholestane-3alpha,7alpha,26-triol <=> proton + Nicotinamide adenine dinucleotide - reduced + 3alpha,7alpha-dihydroxy-5beta-cholestan-26-al in the cytosol. Alcohol Dehydrogenase Bile Acid Biosynthesis, encoded by WP_000864924.1 or WP_000152558.1 or SEEE0268_RS45220 or WP_000645184.1 or SEEE0268_RS39415 or SEEE0268_RS40405.
Subsystem: Bile acid synthesis